# Cardiolipin Biosynthesis CL(i-13:0/i-12:0/i-14:0/a-13:0)[rac] (SMP0554959)

Organism: Bos taurus
Category: Metabolite Pathway / Metabolic
Propagated by homology from SMP0376756

## Reactions among these elements
1. Dihydroxyacetone phosphate + NADH => Glycerol 3-phosphate + NAD; catalysed by Glycerol-3-phosphate dehydrogenase [NAD(+)], cytoplasmic (GPD1)
2. Isotridecanoyl-CoA + Glycerol 3-phosphate => Coenzyme A + LysoPA(i-13:0/0:0); catalysed by Glycerol-3-phosphate acyltransferase
3. LysoPA(i-13:0/0:0) + Isododecanoyl-CoA => PA(i-13:0/i-12:0) + Coenzyme A; catalysed by 1-Acyl-sn-glycerol-3-phosphate acyltransferase epsilon
4. Cytidine triphosphate + PA(i-13:0/i-12:0) => Pyrophosphate + CDP-DG(i-13:0/i-12:0); catalysed by Phosphatidate cytidylyltransferase 2
5. CDP-DG(i-13:0/i-12:0) + Glycerol 3-phosphate => PGP(i-13:0/i-12:0) + Cytidine monophosphate; catalysed by CDP-diacylglycerol--glycerol-3-phosphate 3-phosphatidyltransferase, mitochondrial

## Proteins
Glycerol-3-phosphate dehydrogenase [NAD(+)], cytoplasmic (GPD1, Q5EA88); Glycerol-3-phosphate dehydrogenase [NAD(+)], cytoplasmic (GPD1, Q2HJE6); Phosphatidate cytidylyltransferase 2 (CDS2, A0JNC1); CDP-diacylglycerol--glycerol-3-phosphate 3-phosphatidyltransferase, mitochondrial (PGS1, Q2KJ28); Glycerol-3-phosphate acyltransferase; 1-Acyl-sn-glycerol-3-phosphate acyltransferase epsilon; Phosphatidylglycerophosphatase and protein-tyrosine phosphatase 1; Cardiolipin synthase

## Genes in the diagram
GPAM, AGPAT4, PTPMT1, CRLS1

## Metabolites
CDP-DG(i-13:0/i-12:0); CDP-DG(i-14:0/a-13:0); Coenzyme A; Cytidine monophosphate; Cytidine triphosphate; Dihydroxyacetone phosphate; Glycerol 3-phosphate; Hydrogen Ion; Isododecanoyl-CoA; Isotridecanoyl-CoA; LysoPA(i-13:0/0:0); NAD; NADH; PA(i-13:0/i-12:0); PG(16:0/16:0); PGP(i-13:0/i-12:0); Phosphate; Pyrophosphate; Water

## Description
Cardiolipin (CL) is an important component of the inner mitochondrial membrane where it constitutes about 20% of the total lipid composition. It is essential for the optimal function of numerous enzymes that are involved in mitochondrial energy metabolism (Wikipedia). Cardiolipin biosynthesis occurs mainly in the mitochondria, but there also exists an alternative synthesis route for CDP-diacylglycerol that takes place in the endoplasmic reticulum. This second route may supplement this pathway. All membrane-localized enzymes are coloured dark green in the image. First, dihydroxyacetone phosphate (or glycerone phosphate) from glycolysis is used by the cytosolic enzyme glycerol-3-phosphate dehydrogenase [NAD(+)] to synthesize sn-glycerol 3-phosphate. Second, the mitochondrial outer membrane enzyme glycerol-3-phosphate acyltransferase esterifies an acyl-group to the sn-1 position of sn-glycerol 3-phosphate to form 1-acyl-sn-glycerol 3-phosphate (lysophosphatidic acid or LPA). Third, the enzyme 1-acyl-sn-glycerol-3-phosphate acyltransferase converts LPA into phosphatidic acid (PA or 1,2-diacyl-sn-glycerol 3-phosphate) by esterifying an acyl-group to the sn-2 position of the glycerol backbone. PA is then transferred to the inner mitochondrial membrane to continue cardiolipin synthesis. Fourth, magnesium-dependent phosphatidate cytidylyltransferase catalyzes the conversion of PA into CDP-diacylglycerol. Fifth, CDP-diacylglycerol--glycerol-3-phosphate 3-phosphatidyltransferase synthesizes phosphatidylglycerophosphate (PGP). Sixth, phosphatidylglycerophosphatase and protein-tyrosine phosphatase dephosphorylates PGP to form phosphatidylglycerol (PG). Last, cardiolipin synthase catalyzes the synthesis of cardiolipin by transferring a phosphatidyl group from a second CDP-diacylglycerol to PG. It requires a divalent metal cation cofactor.

## References
PMID 16305752, PMID 16276094, PMID 19393038